# Glycine, serine and threonine metabolism - Geobacter sp. 60473
KEGG pathway gec00260
Organism: Geobacter sp. 60473 (Prokaryotes > Bacteria > Thermodesulfobacteriota > Geobacter)
Derived from the reference map by orthology, which does not show that the pathway is active here.
Only part of this genome's gene assignments is listed here.
Class: Metabolism > Amino acid metabolism

Threonine biosynthesis, aspartate => homoserine => threonine (module M00018, partly present):
1. L-Aspartate => 4-Phospho-L-aspartate. ATP + L-Aspartate <=> ADP + 4-Phospho-L-aspartate (R00480, EC 2.7.2.4). Catalysed by aspartate kinase: GEO60473_12480.
2. 4-Phospho-L-aspartate => L-Aspartate 4-semialdehyde. L-Aspartate 4-semialdehyde + Orthophosphate + NADP+ <=> 4-Phospho-L-aspartate + NADPH + H+ (R02291, EC 1.2.1.11). Catalysed by aspartate-semialdehyde dehydrogenase: asd (GEO60473_23050).
3. L-Aspartate 4-semialdehyde <=> L-Homoserine. Reaction R01773 or R01775.
4. L-Homoserine => O-Phospho-L-homoserine. Reaction R01771.
5. O-Phospho-L-homoserine => L-Threonine. O-Phospho-L-homoserine + H2O <=> L-Threonine + Orthophosphate (R01466, EC 4.2.3.1). Catalysed by threonine synthase: thrC (GEO60473_11250).

Glycine cleavage system (module M00621, partly present):
1. Glycine + Lipoylprotein <=> [Protein]-S8-aminomethyldihydrolipoyllysine + CO2 (R03425, EC 1.4.4.2). Catalysed by glycine cleavage system P protein (glycine dehydrogenase) subunit 1: gcvPA (GEO60473_32440).
2. [Protein]-S8-aminomethyldihydrolipoyllysine + Tetrahydrofolate <=> Dihydrolipoylprotein + 5,10-Methylenetetrahydrofolate + Ammonia (R04125, EC 2.1.2.10). Catalysed by glycine cleavage system T protein (aminomethyltransferase): gcvT (GEO60473_32420).
3. Dihydrolipoylprotein => Lipoylprotein. Dihydrolipoylprotein + NAD+ <=> Lipoylprotein + NADH + H+ (R03815, EC 1.8.1.4). Catalysed by dihydrolipoyl dehydrogenase: lpdA (GEO60473_05240).
4. From the substrate of step 2: Glycine + Tetrahydrofolate => Ammonia + 5,10-Methylenetetrahydrofolate. Glycine + Tetrahydrofolate + NAD+ <=> 5,10-Methylenetetrahydrofolate + Ammonia + CO2 + NADH + H+ (R01221, EC 1.4.1.27). Catalysed by glycine cleavage system P protein (glycine dehydrogenase) subunit 1: gcvPA; dihydrolipoyl dehydrogenase: lpdA; glycine cleavage system T protein (aminomethyltransferase): gcvT; glycine cleavage system H protein: gcvH_1 (GEO60473_14640), gcvH_2 (GEO60473_32430).

Further reactions:
* L-Serine => Pyruvate. L-Serine <=> Pyruvate + Ammonia (R00220, EC 4.3.1.19). Catalysed by threonine dehydratase: ilvA (GEO60473_33790).
* 3-Phospho-D-glycerate <=> 3-Phosphonooxypyruvate. 3-Phospho-D-glycerate + NAD+ <=> 3-Phosphonooxypyruvate + NADH + H+ (R01513, EC 1.1.1.95). Catalysed by D-3-phosphoglycerate dehydrogenase / 2-oxoglutarate reductase: serA (GEO60473_16980).
* Glycine <=> L-2-Amino-3-oxobutanoic acid. Acetyl-CoA + Glycine <=> CoA + L-2-Amino-3-oxobutanoic acid (R00371, EC 2.3.1.29). Catalysed by glycine C-acetyltransferase: bioF (GEO60473_03100).
* L-Threonine => 2-Oxobutanoate. L-Threonine <=> 2-Oxobutanoate + Ammonia (R00996, EC 4.3.1.19). Catalysed by threonine dehydratase: ilvA.
* L-Serine => Phosphatidylserine. CDP-diacylglycerol + L-Serine <=> CMP + Phosphatidylserine (R01800, EC 2.7.8.8). Catalysed by CDP-diacylglycerol---serine O-phosphatidyltransferase: pssA (GEO60473_13580).
* L-Serine => L-Tryptophan. L-Serine + Indoleglycerol phosphate <=> L-Tryptophan + D-Glyceraldehyde 3-phosphate + H2O (R02722, EC 4.2.1.20). Catalysed by tryptophan synthase alpha chain: trpA (GEO60473_05960); tryptophan synthase beta chain: GEO60473_05880.
* D-Glycerate <=> Hydroxypyruvate. D-Glycerate + NAD+ <=> Hydroxypyruvate + NADH + H+ (R01388, EC 1.1.1.29). Catalysed by glycerate dehydrogenase: GEO60473_11040.
* 2-Phospho-D-glycerate <=> 3-Phospho-D-glycerate (R01518, EC 5.4.2.11, 5.4.2.12). Catalysed by 2,3-bisphosphoglycerate-dependent phosphoglycerate mutase: gpmA (GEO60473_10460); 2,3-bisphosphoglycerate-independent phosphoglycerate mutase: gpmI (GEO60473_26240); 2,3-bisphosphoglycerate-independent phosphoglycerate mutase: GEO60473_12680.
